Allomuricauda_algicola (AuReMe/HoloInteract): L-arabinose degradation I
Organism: Flagellimonas algicola
3 reactions and 2 genes.

- L-Arabinofuranose ⇌ L-Arabinose in the cytosol. RXN-14809, no gene assigned.
- L-ribulose + ATP → H+ + L-ribulose 5-phosphate + ADP in the cytosol. ribulokinase, encoded by FGG15_RS10345.
- L-ribulose 5-phosphate ⇌ D-xylulose 5-phosphate in the cytosol. L-ribulose-5-phosphate 4-epimerase, encoded by FGG15_RS10340.